Organism: Mus musculus
Category: Metabolite Pathway / Metabolic
Propagated by homology from PW041062

## Summary
A triglyceride (TG, triacylglycerol, TAG, or triacylglyceride) is an ester derived from glycerol and three fatty acids. Triglycerides are the main constituents of body fat in humans and other animals, as well as vegetable fat. They are also present in the blood to enable the bidirectional transference of adipose fat and blood glucose from the liver, and are a major component of human skin oils. (Wikipedia) De novo biosynthesis of triglycerides is also known as the phosphatidic acid pathway, and it is mainly associated with the liver and adipose tissue. All membrane-localized enzymes are coloured dark green in the image. First, dihydroxyacetone phosphate (or glycerone phosphate) from glycolysis is used by the cytosolic enzyme glycerol-3-phosphate dehydrogenase [NAD(+)] to synthesize sn-glycerol 3-phosphate. Second, the mitochondrial outer membrane enzyme glycerol-3-phosphate acyltransferase esterifies an acyl-group to the sn-1 position of sn-glycerol 3-phosphate to form 1-acyl-sn-glycerol 3-phosphate (lysophosphatidic acid or LPA). The next three steps are localized to the endoplasmic reticulum membrane. The enzyme 1-acyl-sn-glycerol-3-phosphate acyltransferase converts LPA into phosphatidic acid (1,2-diacyl-sn-glycerol 3-phosphate) by esterifying an acyl-group to the sn-2 position of the glycerol backbone. Next, magnesium-dependent phosphatidate phosphatase catalyzes the conversion of phosphatidic acid into diacylglycerol. Last, the enzyme diacylglycerol O-acyltransferase synthesizes triacylglycerol from diacylglycerol and a fatty acyl-CoA.

## Reactions among these elements
1. Dihydroxyacetone phosphate + NADH => Glycerol 3-phosphate + NAD; catalyst: Glycerol-3-phosphate dehydrogenase [NAD(+)], cytoplasmic (Gpd1)
2. Isoeicosanoyl-CoA + Glycerol 3-phosphate => Coenzyme A + LysoPA(i-20:0/0:0); catalyst: Glycerol-3-phosphate acyltransferase (Gpam)
3. LysoPA(i-20:0/0:0) + Docosanoyl-CoA => Coenzyme A + PA(i-20:0/22:0); catalyst: 1-Acyl-sn-glycerol-3-phosphate acyltransferase
4. PA(i-20:0/22:0) + Water => DG(i-20:0/22:0/0:0) + Phosphate; catalyst: Phosphatidate phosphatase
5. DG(i-20:0/22:0/0:0) + Tridecanoyl-CoA => TG(i-20:0/22:0/13:0) + Coenzyme A; catalyst: Diacylglycerol O-acyltransferase

## Proteins
Glycerol-3-phosphate dehydrogenase [NAD(+)], cytoplasmic (Gpd1, P13707)

## Metabolites
Coenzyme A; DG(i-20:0/22:0/0:0); Dihydroxyacetone phosphate; Docosanoyl-CoA; Glycerol 3-phosphate; Hydrogen Ion; Isoeicosanoyl-CoA; LysoPA(i-20:0/0:0); NAD; NADH; PA(i-20:0/22:0); Phosphate; TG(i-20:0/22:0/13:0); Tridecanoyl-CoA; Water

## References
PMID 3027100, PMID 3755721, PMID 3015943, PMID 1721057, PMID 16682971, PMID 16141072, PMID 9299423, PMID 14656967, PMID 15367102, PMID 11792863, PMID 11138012, PMID 9789033

Pathway: De Novo Triacylglycerol Biosynthesis TG(i-20:0/22:0/13:0) (SMP0147658, PW149327)